Biosynthesis of cofactors - Flavihumibacter rivuli
KEGG pathway flv01240
Organism: Flavihumibacter rivuli (Prokaryotes > Bacteria > Bacteroidota > Flavihumibacter)
Projected from a reference pathway through KEGG orthologs, so not all of it need apply to this organism.
Only part of this genome's gene assignments is listed here.
Class: Pathway map

[Heme biosynthesis, plants and bacteria, glutamate => heme (module M00121, complete in this genome)]
(1) L-Glutamate => L-Glutamyl-tRNA(Glu). tRNA(Glu) + L-Glutamate + ATP <=> L-Glutamyl-tRNA(Glu) + Diphosphate + AMP (R05578, EC 6.1.1.17). Catalysed by glutamyl-tRNA synthetase: gltX (KJS94_09960).
(2) L-Glutamyl-tRNA(Glu) => (S)-4-Amino-5-oxopentanoate. L-Glutamyl-tRNA(Glu) + NADPH + H+ <=> (S)-4-Amino-5-oxopentanoate + tRNA(Glu) + NADP+ (R04109, EC 1.2.1.70). Catalysed by glutamyl-tRNA reductase: hemA (KJS94_04520), hemA (KJS94_10410).
(3) (S)-4-Amino-5-oxopentanoate => 5-Aminolevulinate. 5-Aminolevulinate <=> (S)-4-Amino-5-oxopentanoate (R02272, EC 5.4.3.8). Catalysed by glutamate-1-semialdehyde 2,1-aminomutase: hemL (KJS94_10440).
(4) 5-Aminolevulinate => Porphobilinogen. 2 5-Aminolevulinate <=> Porphobilinogen + 2 H2O (R00036, EC 4.2.1.24). Catalysed by porphobilinogen synthase: hemB (KJS94_10435).
(5) Porphobilinogen => Hydroxymethylbilane. 4 Porphobilinogen + H2O <=> Hydroxymethylbilane + 4 Ammonia (R00084, EC 2.5.1.61). Catalysed by hydroxymethylbilane synthase: hemC (KJS94_10415).
(6) Hydroxymethylbilane => Uroporphyrinogen III. Reaction R03165.
(7) Uroporphyrinogen III => Coproporphyrinogen III. Uroporphyrinogen III <=> Coproporphyrinogen III + 4 CO2 (R03197, EC 4.1.1.37). Catalysed by uroporphyrinogen decarboxylase: hemE (KJS94_10425).
(8) Coproporphyrinogen III => Protoporphyrinogen IX. Coproporphyrinogen III + Oxygen <=> Protoporphyrinogen IX + 2 CO2 + 2 H2O (R03220, EC 1.3.3.3). Catalysed by coproporphyrinogen III oxidase: hemF (KJS94_10430). Alternatively: Coproporphyrinogen III + 2 S-Adenosyl-L-methionine <=> Protoporphyrinogen IX + 2 CO2 + 2 L-Methionine + 2 5'-Deoxyadenosine (R06895, EC 1.3.98.3). Catalysed by oxygen-independent coproporphyrinogen III oxidase: hemN (KJS94_10395).
(9) Protoporphyrinogen IX => Protoporphyrin. Reaction R03222 or R09489 or R12605.
(10) Protoporphyrin => Heme. Protoporphyrin + Fe2+ <=> Heme + 2 H+ (R00310, EC 4.98.1.1). Catalysed by protoporphyrin/coproporphyrin ferrochelatase: hemH (KJS94_10405).

[Menaquinone biosynthesis, futalosine pathway (module M00930, complete in this genome)]
(1) Chorismate => 3-[(1-Carboxyvinyl)oxy]benzoate. Chorismate <=> 3-[(1-Carboxyvinyl)oxy]benzoate + H2O (R10666, EC 4.2.1.151). Catalysed by chorismate dehydratase: KJS94_04285.
(2) 3-[(1-Carboxyvinyl)oxy]benzoate => 6-Amino-6-deoxyfutalosine. S-Adenosyl-L-methionine + 3-[(1-Carboxyvinyl)oxy]benzoate + H2O <=> 6-Amino-6-deoxyfutalosine + L-Methionine + HCO3- (R10667, EC 2.5.1.120). Catalysed by aminodeoxyfutalosine synthase: mqnE (KJS94_06925).
(3) 6-Amino-6-deoxyfutalosine => Futalosine. 6-Amino-6-deoxyfutalosine + H2O <=> Futalosine + Ammonia (R10695, EC 3.5.4.40). Catalysed by aminodeoxyfutalosine deaminase: KJS94_10625.
(4) Futalosine => Dehypoxanthine futalosine. Futalosine + H2O <=> Dehypoxanthine futalosine + Hypoxanthine (R08587, EC 3.2.2.26). Catalysed by futalosine hydrolase: mqnB (KJS94_00915).
(5) Dehypoxanthine futalosine => Cyclic dehypoxanthine futalosine. Dehypoxanthine futalosine + S-Adenosyl-L-methionine <=> Cyclic dehypoxanthine futalosine + 5'-Deoxyadenosine + L-Methionine (R08588, EC 1.21.98.1). Catalysed by cyclic dehypoxanthinyl futalosine synthase: mqnC (KJS94_13070).
(6) Cyclic dehypoxanthine futalosine => 1,4-Dihydroxy-6-naphthoate. Cyclic dehypoxanthine futalosine <=> 1,4-Dihydroxy-6-naphthoate + Glycerone (R08589, EC 4.1.99.29). Catalysed by 5,8-dihydroxy-2-naphthoate synthase: KJS94_00910.

[Coenzyme A biosynthesis, pantothenate => CoA (module M00120, complete in this genome)]
(1) Pantothenate => D-4'-Phosphopantothenate. ATP + Pantothenate <=> ADP + D-4'-Phosphopantothenate (R03018, EC 2.7.1.33). Catalysed by type III pantothenate kinase: KJS94_12120.
(2) D-4'-Phosphopantothenate => (R)-4'-Phosphopantothenoyl-L-cysteine. CTP + D-4'-Phosphopantothenate + L-Cysteine <=> CMP + Diphosphate + (R)-4'-Phosphopantothenoyl-L-cysteine (R04231, EC 6.3.2.5). Catalysed by phosphopantothenoylcysteine decarboxylase / phosphopantothenate---cysteine ligase: coaBC (KJS94_00440).
(3) (R)-4'-Phosphopantothenoyl-L-cysteine => Pantetheine 4'-phosphate. (R)-4'-Phosphopantothenoyl-L-cysteine <=> Pantetheine 4'-phosphate + CO2 (R03269, EC 4.1.1.36). Catalysed by phosphopantothenoylcysteine decarboxylase / phosphopantothenate---cysteine ligase: coaBC.
(4) Pantetheine 4'-phosphate => Dephospho-CoA. ATP + Pantetheine 4'-phosphate <=> Diphosphate + Dephospho-CoA (R03035, EC 2.7.7.3). Catalysed by pantetheine-phosphate adenylyltransferase: coaD (KJS94_06825).
(5) Dephospho-CoA => CoA. ATP + Dephospho-CoA <=> ADP + CoA (R00130, EC 2.7.1.24). Catalysed by dephospho-CoA kinase: coaE (KJS94_07090).

[Biotin biosynthesis, pimeloyl-ACP/CoA => biotin (module M00123, complete in this genome)]
(1) Pimeloyl-[acyl-carrier protein] => 8-Amino-7-oxononanoate. Pimeloyl-[acyl-carrier protein] + L-Alanine <=> 8-Amino-7-oxononanoate + Acyl-carrier protein + CO2 (R10124, EC 2.3.1.47). Catalysed by 8-amino-7-oxononanoate synthase: KJS94_14105.
(2) New starting compound: Pimeloyl-CoA => 8-Amino-7-oxononanoate. Pimeloyl-CoA + L-Alanine <=> 8-Amino-7-oxononanoate + CoA + CO2 (R03210, EC 2.3.1.47). Catalysed by 8-amino-7-oxononanoate synthase: KJS94_14105.
(3) 8-Amino-7-oxononanoate => 7,8-Diaminononanoate. S-Adenosyl-L-methionine + 8-Amino-7-oxononanoate <=> S-Adenosyl-4-methylthio-2-oxobutanoate + 7,8-Diaminononanoate (R03231, EC 2.6.1.62). Catalysed by adenosylmethionine---8-amino-7-oxononanoate aminotransferase: bioA (KJS94_03910).
(4) 7,8-Diaminononanoate => Dethiobiotin. ATP + 7,8-Diaminononanoate + CO2 <=> ADP + Orthophosphate + Dethiobiotin (R03182, EC 6.3.3.3). Catalysed by dethiobiotin synthetase: bioD (KJS94_05865).
(5) Dethiobiotin => Biotin. Dethiobiotin + Sulfur donor + 2 S-Adenosyl-L-methionine + 2 e- + 2 H+ <=> Biotin + 2 L-Methionine + 2 5'-Deoxyadenosine (R01078, EC 2.8.1.6). Catalysed by biotin synthase: bioB (KJS94_03000).

[Adenine ribonucleotide biosynthesis, IMP => ADP,ATP (module M00049, complete in this genome)]
(1) IMP => N6-(1,2-Dicarboxyethyl)-AMP. GTP + IMP + L-Aspartate <=> GDP + Orthophosphate + N6-(1,2-Dicarboxyethyl)-AMP (R01135, EC 6.3.4.4). Catalysed by adenylosuccinate synthase: KJS94_17470.
(2) N6-(1,2-Dicarboxyethyl)-AMP => AMP. N6-(1,2-Dicarboxyethyl)-AMP <=> Fumarate + AMP (R01083, EC 4.3.2.2). Catalysed by adenylosuccinate lyase: purB (KJS94_04280).
(3) AMP => ADP. ATP + AMP <=> 2 ADP (R00127, EC 2.7.4.3). Catalysed by adenylate kinase: KJS94_13975.
(4) ADP => ATP. ATP + NDP <=> ADP + Nucleoside triphosphate (R00331, EC 2.7.4.6). Catalysed by nucleoside-diphosphate kinase: KJS94_05410.

[Lipoic acid biosynthesis, plants and bacteria, octanoyl-ACP => dihydrolipoyl-E2/H (module M00881, complete in this genome)]
(1) Octanoyl-[acp] => [Lipoyl-carrier protein E2]-N6-octanoyl-L-lysine. Octanoyl-[acp] + Lipoyl-carrier protein E2 <=> [Lipoyl-carrier protein E2]-N6-octanoyl-L-lysine + Acyl-carrier protein (R12427, EC 2.3.1.181). Catalysed by lipoyl(octanoyl) transferase: lipB (KJS94_03670).
(2) [Lipoyl-carrier protein E2]-N6-octanoyl-L-lysine => Enzyme N6-(dihydrolipoyl)lysine. [Lipoyl-carrier protein E2]-N6-octanoyl-L-lysine + [Fe-S] cluster scaffold protein carrying a [4Fe-4S]2+ cluster + 2 S-Adenosyl-L-methionine + 2 Reduced [2Fe-2S] ferredoxin + 8 H+ <=> Enzyme N6-(dihydrolipoyl)lysine + [Fe-S] cluster scaffold protein + 2 Hydrogen sulfide + 4 Fe2+ + 2 L-Methionine + 2 5'-Deoxyadenosine + 2 Oxidized [2Fe-2S] ferredoxin (R12423, EC 2.8.1.8). Catalysed by lipoyl synthase: lipA (KJS94_05085).
(3) From the substrate of step 1: Octanoyl-[acp] => [Glycine cleavage system H]-N6-octanoyl-L-lysine. Octanoyl-[acp] + Glycine cleavage system H <=> [Glycine cleavage system H]-N6-octanoyl-L-lysine + Acyl-carrier protein (R12428, EC 2.3.1.181). Catalysed by lipoyl(octanoyl) transferase: lipB.
(4) [Glycine cleavage system H]-N6-octanoyl-L-lysine => Dihydrolipoylprotein. [Glycine cleavage system H]-N6-octanoyl-L-lysine + [Fe-S] cluster scaffold protein carrying a [4Fe-4S]2+ cluster + 2 S-Adenosyl-L-methionine + 2 Reduced [2Fe-2S] ferredoxin + 8 H+ <=> Dihydrolipoylprotein + [Fe-S] cluster scaffold protein + 2 Hydrogen sulfide + 4 Fe2+ + 2 L-Methionine + 2 5'-Deoxyadenosine + 2 Oxidized [2Fe-2S] ferredoxin (R12424, EC 2.8.1.8). Catalysed by lipoyl synthase: lipA.

[Pantothenate biosynthesis, valine/L-aspartate => pantothenate (module M00119, partly present)]
(1) L-Valine <=> 3-Methyl-2-oxobutanoic acid. L-Valine + 2-Oxoglutarate <=> 3-Methyl-2-oxobutanoic acid + L-Glutamate (R01214, EC 2.6.1.42). Catalysed by branched-chain amino acid aminotransferase: KJS94_07595, KJS94_07950.
(2) 3-Methyl-2-oxobutanoic acid => 2-Dehydropantoate. 5,10-Methylenetetrahydrofolate + 3-Methyl-2-oxobutanoic acid + H2O <=> Tetrahydrofolate + 2-Dehydropantoate (R01226, EC 2.1.2.11). Catalysed by 3-methyl-2-oxobutanoate hydroxymethyltransferase: panB (KJS94_06530).
(3) 2-Dehydropantoate => (R)-Pantoate. Reaction R02472.
(4) New starting compound: L-Aspartate => beta-Alanine. L-Aspartate <=> beta-Alanine + CO2 (R00489, EC 4.1.1.11). Catalysed by aspartate 1-decarboxylase: KJS94_06305.
(5) (R)-Pantoate + beta-Alanine => Pantothenate. ATP + (R)-Pantoate + beta-Alanine <=> AMP + Diphosphate + Pantothenate (R02473, EC 6.3.2.1). Catalysed by pantoate--beta-alanine ligase: panC (KJS94_06300).

[Coenzyme M biosynthesis (module M00358, partly present)]
(1) Phosphoenolpyruvate => (2R)-O-Phospho-3-sulfolactate. (2R)-O-Phospho-3-sulfolactate <=> Sulfite + Phosphoenolpyruvate (R07476, EC 4.4.1.19). Catalysed by phosphosulfolactate synthase: KJS94_07630.
(2) (2R)-O-Phospho-3-sulfolactate => (2R)-3-Sulfolactate. (2R)-O-Phospho-3-sulfolactate + H2O <=> (2R)-3-Sulfolactate + Orthophosphate (R05789, EC 3.1.3.71). Catalysed by 2-phosphosulfolactate phosphatase: KJS94_13690.
(3) (2R)-3-Sulfolactate => 3-Sulfopyruvate. (2R)-3-Sulfolactate + NAD+ <=> 3-Sulfopyruvate + NADH + H+ (R07136, EC 1.1.1.337). Catalysed by L-2-hydroxycarboxylate dehydrogenase (NAD+): KJS94_08280.
(4) 3-Sulfopyruvate => Sulfoacetaldehyde. Reaction R05774.
(5) Sulfoacetaldehyde => Coenzyme M. Reaction R09153.

[Pyrimidine ribonucleotide biosynthesis, UMP => UDP/UTP,CDP/CTP (module M00052, partly present)]
(1) UMP <=> UDP. ATP + UMP <=> ADP + UDP (R00158, EC 2.7.4.22). Catalysed by uridylate kinase: pyrH (KJS94_11555).
(2) UDP <=> UTP. ATP + UDP <=> ADP + UTP (R00156, EC 2.7.4.6). Catalysed by nucleoside-diphosphate kinase: KJS94_05410.
(3) UTP => CTP. Reaction R00571 or R00573.
(4) CTP <=> CDP. ATP + CDP <=> ADP + CTP (R00570, EC 2.7.4.6). Catalysed by nucleoside-diphosphate kinase: KJS94_05410.

[C1-unit interconversion, prokaryotes (module M00140, partly present)]
(1) Tetrahydrofolate => 5,10-Methylenetetrahydrofolate. 5,10-Methylenetetrahydrofolate + Glycine + H2O <=> Tetrahydrofolate + L-Serine (R00945, EC 2.1.2.1). Catalysed by glycine hydroxymethyltransferase: KJS94_18135.
(2) 5,10-Methylenetetrahydrofolate <=> 5,10-Methenyltetrahydrofolate. 5,10-Methylenetetrahydrofolate + NADP+ <=> 5,10-Methenyltetrahydrofolate + NADPH (R01220, EC 1.5.1.5). Catalysed by methylenetetrahydrofolate dehydrogenase (NADP+) / methenyltetrahydrofolate cyclohydrolase: folD (KJS94_01030).
(3) 5,10-Methenyltetrahydrofolate <=> 10-Formyltetrahydrofolate. 5,10-Methenyltetrahydrofolate + H2O <=> 10-Formyltetrahydrofolate + H+ (R01655, EC 3.5.4.9). Catalysed by methylenetetrahydrofolate dehydrogenase (NADP+) / methenyltetrahydrofolate cyclohydrolase: folD.
(4) 10-Formyltetrahydrofolate => Tetrahydrofolate. Reaction R00943.

[NAD biosynthesis, aspartate => quinolinate => NAD (module M00115, partly present)]
(1) L-Aspartate => Iminoaspartate. L-Aspartate + Oxygen <=> Iminoaspartate + Hydrogen peroxide (R00481, EC 1.4.3.16). Catalysed by L-aspartate oxidase: nadB (KJS94_16180).
(2) Iminoaspartate => Quinolinate. Quinolinate + 2 H2O + Orthophosphate <=> Iminoaspartate + Glycerone phosphate (R04292, EC 2.5.1.72). Catalysed by quinolinate synthase: nadA (KJS94_13335).
(3) Quinolinate => Nicotinate D-ribonucleotide. Nicotinate D-ribonucleotide + Diphosphate + CO2 <=> Quinolinate + 5-Phospho-alpha-D-ribose 1-diphosphate (R03348, EC 2.4.2.19). Catalysed by nicotinate-nucleotide pyrophosphorylase (carboxylating): nadC (KJS94_16880).
(4) Nicotinate D-ribonucleotide => Deamino-NAD+. Reaction R03005.
(5) Deamino-NAD+ => NAD+. Reaction R00189 or R00257.

[Further reactions]
  Uroporphyrinogen III => Precorrin 2. 2 S-Adenosyl-L-methionine + Uroporphyrinogen III <=> 2 S-Adenosyl-L-homocysteine + Precorrin 2 (R03194, EC 2.1.1.107). Catalysed by uroporphyrin-III C-methyltransferase: cobA (KJS94_04525).
  1,4-Dihydroxy-2-naphthoyl-CoA => 1,4-Dihydroxy-2-naphthoate. 1,4-Dihydroxy-2-naphthoyl-CoA + H2O <=> 1,4-Dihydroxy-2-naphthoate + CoA (R07262, EC 3.1.2.28). Catalysed by 1,4-dihydroxy-2-naphthoyl-CoA hydrolase: KJS94_06820.
  Malonyl-[acp] methyl ester => 3-Ketoglutaryl-[acp] methyl ester. Malonyl-[acp] methyl ester + Malonyl-[acyl-carrier protein] <=> 3-Ketoglutaryl-[acp] methyl ester + CO2 + Acyl-carrier protein (R10115, EC 2.3.1.179). Catalysed by 3-oxoacyl-[acyl-carrier-protein] synthase II: fabF (KJS94_10045).
  3-Ketoglutaryl-[acp] methyl ester => 3-Hydroxyglutaryl-[acp] methyl ester. 3-Ketoglutaryl-[acp] methyl ester + NADPH + H+ <=> 3-Hydroxyglutaryl-[acp] methyl ester + NADP+ (R10116, EC 1.1.1.100). Catalysed by 3-oxoacyl-[acyl-carrier protein] reductase: fabG (KJS94_11975).
  Glutaryl-[acp] methyl ester => 3-Ketopimeloyl-[acp] methyl ester. Glutaryl-[acp] methyl ester + Malonyl-[acyl-carrier protein] <=> 3-Ketopimeloyl-[acp] methyl ester + CO2 + Acyl-carrier protein (R10119, EC 2.3.1.179). Catalysed by 3-oxoacyl-[acyl-carrier-protein] synthase II: fabF.
  3-Ketopimeloyl-[acp] methyl ester => 3-Hydroxypimeloyl-[acp] methyl ester. 3-Ketopimeloyl-[acp] methyl ester + NADPH + H+ <=> 3-Hydroxypimeloyl-[acp] methyl ester + NADP+ (R10120, EC 1.1.1.100). Catalysed by 3-oxoacyl-[acyl-carrier protein] reductase: fabG.
  2,5-Diamino-6-(5-phospho-D-ribosylamino)pyrimidin-4(3H)-one => 5-Amino-6-(5'-phosphoribosylamino)uracil. 2,5-Diamino-6-(5-phospho-D-ribosylamino)pyrimidin-4(3H)-one + H2O <=> 5-Amino-6-(5'-phosphoribosylamino)uracil + Ammonia (R03459, EC 3.5.4.26). Catalysed by diaminohydroxyphosphoribosylaminopyrimidine deaminase / 5-amino-6-(5-phosphoribosylamino)uracil reductase: ribD (KJS94_00700).
  5-Amino-6-(5'-phosphoribosylamino)uracil => 5-Amino-6-(5'-phospho-D-ribitylamino)uracil. 5-Amino-6-(5'-phospho-D-ribitylamino)uracil + NADP+ <=> 5-Amino-6-(5'-phosphoribosylamino)uracil + NADPH + H+ (R03458, EC 1.1.1.193). Catalysed by diaminohydroxyphosphoribosylaminopyrimidine deaminase / 5-amino-6-(5-phosphoribosylamino)uracil reductase: ribD.
  5-Amino-6-(1-D-ribitylamino)uracil + L-3,4-Dihydroxybutan-2-one 4-phosphate => 6,7-Dimethyl-8-(D-ribityl)lumazine. 5-Amino-6-(1-D-ribitylamino)uracil + L-3,4-Dihydroxybutan-2-one 4-phosphate <=> 6,7-Dimethyl-8-(D-ribityl)lumazine + 2 H2O + Orthophosphate (R04457, EC 2.5.1.78). Catalysed by 6,7-dimethyl-8-ribityllumazine synthase: ribH (KJS94_05355).
  Riboflavin => FMN. ATP + Riboflavin <=> ADP + FMN (R00549, EC 2.7.1.26). Catalysed by riboflavin kinase / FMN adenylyltransferase: KJS94_05915.
  FMN => FAD. ATP + FMN <=> Diphosphate + FAD (R00161, EC 2.7.7.2). Catalysed by riboflavin kinase / FMN adenylyltransferase: KJS94_05915.
  Thiamin monophosphate => Thiamin diphosphate. ATP + Thiamin monophosphate <=> ADP + Thiamin diphosphate (R00617, EC 2.7.4.16). Catalysed by thiamine-monophosphate kinase: thiL (KJS94_13280).
  Demethylmenaquinol => Menaquinol. Demethylmenaquinol + S-Adenosyl-L-methionine <=> Menaquinol + S-Adenosyl-L-homocysteine (R09736, EC 2.1.1.163). Catalysed by demethylmenaquinone methyltransferase / 2-methoxy-6-polyprenyl-1,4-benzoquinol methylase: ubiE (KJS94_17750).
  4-Hydroxybenzoate + all-trans-Polyprenyl diphosphate => 4-Hydroxy-3-polyprenylbenzoate. all-trans-Polyprenyl diphosphate + 4-Hydroxybenzoate <=> 4-Hydroxy-3-polyprenylbenzoate + Diphosphate (R05000, EC 2.5.1.39). Catalysed by 4-hydroxybenzoate polyprenyltransferase: ubiA (KJS94_03645).
  4-Hydroxy-3-polyprenylbenzoate => 2-Polyprenylphenol. 2-Polyprenylphenol + CO2 <=> 4-Hydroxy-3-polyprenylbenzoate (R04985, EC 4.1.1.98). Catalysed by 4-hydroxy-3-polyprenylbenzoate decarboxylase: KJS94_05420; flavin prenyltransferase: KJS94_00835.
  2-Methoxy-6-all-trans-polyprenyl-1,4-benzoquinol => 5-Methoxy-2-methyl-3-(all-trans-polyprenyl)benzene-1,4-diol. S-Adenosyl-L-methionine + 2-Methoxy-6-all-trans-polyprenyl-1,4-benzoquinol <=> S-Adenosyl-L-homocysteine + 5-Methoxy-2-methyl-3-(all-trans-polyprenyl)benzene-1,4-diol (R09737, EC 2.1.1.201). Catalysed by demethylmenaquinone methyltransferase / 2-methoxy-6-polyprenyl-1,4-benzoquinol methylase: ubiE.
  Dimethylbenzimidazole => N1-(5-Phospho-alpha-D-ribosyl)-5,6-dimethylbenzimidazole. Nicotinate D-ribonucleotide + Dimethylbenzimidazole <=> Nicotinate + N1-(5-Phospho-alpha-D-ribosyl)-5,6-dimethylbenzimidazole + H+ (R04148, EC 2.4.2.21). Catalysed by nicotinate-nucleotide--dimethylbenzimidazole phosphoribosyltransferase: cobT (KJS94_16730).
  N1-(5-Phospho-alpha-D-ribosyl)-5,6-dimethylbenzimidazole => alpha-Ribazole. N1-(5-Phospho-alpha-D-ribosyl)-5,6-dimethylbenzimidazole + H2O <=> alpha-Ribazole + Orthophosphate (R04594, EC 3.1.3.73). Catalysed by alpha-ribazole phosphatase: cobC (KJS94_16670).
  Coproporphyrin III => Fe-coproporphyrin III. Fe-coproporphyrin III + 2 H+ <=> Coproporphyrin III + Fe2+ (R11329, EC 4.99.1.9). Catalysed by protoporphyrin/coproporphyrin ferrochelatase: hemH.
  L-Tryptophan => L-Formylkynurenine. L-Tryptophan + Oxygen <=> L-Formylkynurenine (R00678, EC 1.13.11.11). Catalysed by tryptophan 2,3-dioxygenase: KJS94_16935.
  3-Hydroxy-L-kynurenine => 3-Hydroxyanthranilate. 3-Hydroxy-L-kynurenine + H2O <=> 3-Hydroxyanthranilate + L-Alanine (R02668, EC 3.7.1.3). Catalysed by kynureninase: kynU (KJS94_00780).
  D-Fructose 6-phosphate => D-Mannose 6-phosphate. D-Mannose 6-phosphate <=> D-Fructose 6-phosphate (R00772, EC 5.3.1.8). Catalysed by mannose-6-phosphate isomerase: manA (KJS94_01605).
  7,8-Dihydroneopterin => 6-(Hydroxymethyl)-7,8-dihydropterin. 7,8-Dihydroneopterin <=> Glycolaldehyde + 6-(Hydroxymethyl)-7,8-dihydropterin (R03504, EC 4.1.2.25). Catalysed by 7,8-dihydroneopterin aldolase/epimerase/oxygenase: folB (KJS94_05890).
  6-(Hydroxymethyl)-7,8-dihydropterin => Dihydropteroate. 6-(Hydroxymethyl)-7,8-dihydropterin + 4-Aminobenzoate <=> Dihydropteroate + H2O (R03066, EC 2.5.1.15). Catalysed by dihydropteroate synthase: folP (KJS94_05395).
  6-Hydroxymethyl-7,8-dihydropterin diphosphate => Dihydropteroate. 6-Hydroxymethyl-7,8-dihydropterin diphosphate + 4-Aminobenzoate <=> Diphosphate + Dihydropteroate (R03067, EC 2.5.1.15). Catalysed by dihydropteroate synthase: folP.
  UDP-glucose => UDP-glucuronate. UDP-glucose + H2O + 2 NAD+ <=> UDP-glucuronate + 2 NADH + 2 H+ (R00286, EC 1.1.1.22). Catalysed by UDPglucose 6-dehydrogenase: KJS94_08200.
  2-Oxo-3-hydroxy-4-phosphobutanoate <=> O-Phospho-4-hydroxy-L-threonine. O-Phospho-4-hydroxy-L-threonine + 2-Oxoglutarate <=> 2-Oxo-3-hydroxy-4-phosphobutanoate + L-Glutamate (R05085, EC 2.6.1.52). Catalysed by phosphoserine aminotransferase: serC (KJS94_11030).
  Pyridoxine phosphate => Pyridoxal phosphate. Pyridoxine phosphate + Oxygen <=> Hydrogen peroxide + Pyridoxal phosphate (R00278, EC 1.4.3.5). Catalysed by pyridoxamine 5'-phosphate oxidase: pdxH (KJS94_11540).
  L-Glutamine => Carbamoyl phosphate. 2 ATP + L-Glutamine + HCO3- + H2O <=> 2 ADP + Orthophosphate + L-Glutamate + Carbamoyl phosphate (R00575, EC 6.3.5.5). Catalysed by carbamoyl-phosphate synthase large subunit: carB (KJS94_10835); carbamoyl-phosphate synthase small subunit: carA (KJS94_03535).
  N-Carbamoyl-L-aspartate => (S)-Dihydroorotate. (S)-Dihydroorotate + H2O <=> N-Carbamoyl-L-aspartate (R01993, EC 3.5.2.3). Catalysed by dihydroorotase: KJS94_17660.
  Orotate + 5-Phospho-alpha-D-ribose 1-diphosphate => Orotidine 5'-phosphate. Orotidine 5'-phosphate + Diphosphate <=> Orotate + 5-Phospho-alpha-D-ribose 1-diphosphate (R01870, EC 2.4.2.10). Catalysed by orotate phosphoribosyltransferase: pyrE (KJS94_06810).
  Orotidine 5'-phosphate => UMP. Orotidine 5'-phosphate <=> UMP + CO2 (R00965, EC 4.1.1.23). Catalysed by orotidine-5'-phosphate decarboxylase: pyrF (KJS94_00785).
  GTP => (8S)-3',8-Cyclo-7,8-dihydroguanosine 5'-triphosphate. GTP + S-Adenosyl-L-methionine + Reduced acceptor <=> (8S)-3',8-Cyclo-7,8-dihydroguanosine 5'-triphosphate + 5'-Deoxyadenosine + L-Methionine + Acceptor (R09394, EC 4.1.99.22). Catalysed by GTP 3',8-cyclase: moaA (KJS94_09500).
  3-Aminopropanal => beta-Alanine. 3-Aminopropanal + NAD+ + H2O <=> beta-Alanine + NADH + H+ (R00904, EC 1.2.1.3). Catalysed by aldehyde dehydrogenase (NAD+): KJS94_15810.
  8-Amino-7-(carboxyamino)nonanoate => Dethiobiotin. 8-Amino-7-(carboxyamino)nonanoate + ATP <=> Dethiobiotin + ADP + Orthophosphate (R12934, EC 6.3.3.3). Catalysed by dethiobiotin synthetase: bioD.
  Chorismate => 4-Amino-4-deoxychorismate. Chorismate + L-Glutamine <=> 4-Amino-4-deoxychorismate + L-Glutamate (R01716, EC 2.6.1.85). Catalysed by para-aminobenzoate synthetase component I: KJS94_17480.
  Heme => Heme O. Heme + H2O + trans,trans-Farnesyl diphosphate <=> Heme O + Diphosphate (R07411, EC 2.5.1.141). Catalysed by heme o synthase: cyoE (KJS94_12840).
  GTP => 7,8-Dihydroneopterin 3'-triphosphate. GTP + H2O <=> 7,8-Dihydroneopterin 3'-triphosphate + Formate (R00424, EC 3.5.4.16). Catalysed by GTP cyclohydrolase IA: folE (KJS94_00925).
  7,8-Dihydroneopterin 3'-triphosphate => 6-Pyruvoyltetrahydropterin. 7,8-Dihydroneopterin 3'-triphosphate <=> 6-Pyruvoyltetrahydropterin + Triphosphate (R04286, EC 4.2.3.12). Catalysed by 6-pyruvoyltetrahydropterin/6-carboxytetrahydropterin synthase: queD (KJS94_03990).
  Enzyme N6-(dihydrolipoyl)lysine <=> Enzyme N6-(lipoyl)lysine. Enzyme N6-(dihydrolipoyl)lysine + NAD+ <=> Enzyme N6-(lipoyl)lysine + NADH + H+ (R07618, EC 1.8.1.4). Catalysed by dihydrolipoyl dehydrogenase: lpdA (KJS94_07200).
  L-Methionine => S-Adenosyl-L-methionine. Orthophosphate + Diphosphate + S-Adenosyl-L-methionine <=> ATP + L-Methionine + H2O (R00177, EC 2.5.1.6). Catalysed by S-adenosylmethionine synthetase: metK (KJS94_06285).
  Nicotinamide => Nicotinate. Nicotinamide + H2O <=> Nicotinate + Ammonia (R01268, EC 3.5.1.19). Catalysed by nicotinamidase/pyrazinamidase: pncA (KJS94_04100).
  Nicotinate => Nicotinate D-ribonucleotide. Nicotinate D-ribonucleotide + Diphosphate + ADP + Orthophosphate <=> Nicotinate + 5-Phospho-alpha-D-ribose 1-diphosphate + ATP + H2O + H+ (R01724, EC 6.3.4.21). Catalysed by nicotinate phosphoribosyltransferase: KJS94_04105.
  3-(4-Hydroxyphenyl)pyruvate => Homogentisate. 3-(4-Hydroxyphenyl)pyruvate + Oxygen <=> Homogentisate + CO2 (R02521, EC 1.13.11.27). Catalysed by 4-hydroxyphenylpyruvate dioxygenase: hppD (KJS94_06415).
  L-Cysteine => [Enzyme]-S-sulfanylcysteine. [Enzyme]-cysteine + L-Cysteine <=> [Enzyme]-S-sulfanylcysteine + L-Alanine (R07460, EC 2.8.1.7). Catalysed by cysteine desulfurase: KJS94_03625, KJS94_10030.

[Other genes on the map]
  folK (KJS94_03875): 2-amino-4-hydroxy-6-hydroxymethyldihydropteridine diphosphokinase [K00950; EC 2.7.6.3]

[Modules complete in this genome]
  Adenine ribonucleotide biosynthesis, IMP => ADP,ATP (M00049)
  Coenzyme A biosynthesis, pantothenate => CoA (M00120)
  Heme biosynthesis, plants and bacteria, glutamate => heme (M00121)
  Biotin biosynthesis, pimeloyl-ACP/CoA => biotin (M00123)
  Lipoic acid biosynthesis, plants and bacteria, octanoyl-ACP => dihydrolipoyl-E2/H (M00881)
  Menaquinone biosynthesis, futalosine pathway (M00930)
